KBase model GCF_001548015.1: Carbon fixation in photosynthetic organisms
Organism: Methylobacterium aquaticum
3 reactions and 8 genes.
The model file names no subsystems; reactions are grouped by the subsystem or pathway that their identifiers have in BiGG, VMH, KEGG or MetaCyc, so a group may be only a fragment of its pathway.

1. ATP:D-ribulose-5-phosphate 1-phosphotransferase, EC 2.7.1.19
   ATP + D-Ribulose5-phosphate <-> ADP + H+ + D-Ribulose 1,5-bisphosphate  (cytosol)
   Genes: Maq22A_RS26040

2. Sedoheptulose 1,7-bisphosphate D-glyceraldehyde-3-phosphate-lyase, EC 4.1.2.-, 4.1.2.13
   Sedoheptulose 1,7-bisphosphate <-> Glycerone-phosphate + D-Erythrose4-phosphate  (cytosol)
   Genes: Maq22A_RS25200

3. D-Fructose 6-phosphate:D-glyceraldehyde-3-phosphate glycolaldehyde transferase, EC 2.2.1.1
   D-fructose-6-phosphate + Glyceraldehyde3-phosphate <-> D-Xylulose5-phosphate + D-Erythrose4-phosphate  (cytosol)
   Genes: (Maq22A_RS27075 and Maq22A_RS02865) or (Maq22A_RS27810 and Maq22A_RS14655) or (Maq22A_RS14660 and Maq22A_RS27805)

Genes: Maq22A_RS26040, Maq22A_RS25200, Maq22A_RS27075, Maq22A_RS02865, Maq22A_RS27810, Maq22A_RS14655, Maq22A_RS14660, Maq22A_RS27805